pfal_GII (Chenmengpin/computational-biology): Fatty acid synthesis in the apicoplast
Organism: Plasmodium falciparum 3D7
9 reactions and 1 gene.

reaction | equation | compartment | EC | gene rule | PMID
AGPAT1_16_0_16_0: 1-acylglycerol-3-phosphate O-acyltransferase 1 (C16:0, C16:0) | lysophosphatidicacid(plasmodium,C16:0) + Palmitoyl-CoA(n-C16:0CoA) => CoenzymeA + phosphatidicacid(plasmodium,C16:0,C16:0) | cytosol | - | LPAAT | -
AGPAT1_16_0_18_0: 1-acylglycerol-3-phosphate O-acyltransferase 1 (C16:0, C18:0) | lysophosphatidicacid(plasmodium,C16:0) + Stearoyl-CoA(n-C18:0CoA) => CoenzymeA + phosphatidicacid(plasmodium,C16:0,C18:0) | cytosol | - | LPAAT | -
AGPAT1_16_0_18_1: 1-acylglycerol-3-phosphate O-acyltransferase 1 (C16:0, C18:1) | lysophosphatidicacid(plasmodium,C16:0) + Octadecenoyl-CoA(n-C18:1CoA) => CoenzymeA + phosphatidicacid(plasmodium,C16:0,C18:1) | cytosol | - | LPAAT | -
AGPAT1_16_0_18_2: 1-acylglycerol-3-phosphate O-acyltransferase 1 (C16:0, C18:2) | lysophosphatidicacid(plasmodium,C16:0) + linoleiccoenzymeA => phosphatidicacid(plasmodium,C16:0,C18:2) + CoenzymeA | cytosol | - | LPAAT | -
AGPAT1_18_0_18_0: 1-acylglycerol-3-phosphate O-acyltransferase 1 (C18:0, C18:0) | lysophosphatidicacid(plasmodium,C18:0) + Stearoyl-CoA(n-C18:0CoA) => CoenzymeA + phosphatidicacid(plasmodium,C18:0,C18:0) | cytosol | - | LPAAT | -
AGPAT1_18_0_18_1: 1-acylglycerol-3-phosphate O-acyltransferase 1 (C18:0, C18:1) | lysophosphatidicacid(plasmodium,C18:0) + Octadecenoyl-CoA(n-C18:1CoA) => CoenzymeA + phosphatidicacid(plasmodium,C18:0,C18:1) | cytosol | - | LPAAT | -
AGPAT1_18_1_18_1: 1-acylglycerol-3-phosphate O-acyltransferase 1 (C18:1,C18:1) | lysophosphatidicacid(plasmodium,C18:1) + Octadecenoyl-CoA(n-C18:1CoA) => CoenzymeA + phosphatidicacid(plasmodium,C18:1,C18:1) | cytosol | - | LPAAT | -
AGPAT1_18_1_18_2: 1-acylglycerol-3-phosphate O-acyltransferase 1 (C18:1,C18:2) | lysophosphatidicacid(plasmodium,C18:1) + linoleiccoenzymeA => phosphatidicacid(plasmodium,C18:1,C18:2) + CoenzymeA | cytosol | - | LPAAT | -
AGPAT1_18_2_18_2: 1-acylglycerol-3-phosphate O-acyltransferase 1 (C18:2,C18:2) | lysophosphatidicacid(plasmodium,C18:2) + linoleiccoenzymeA => phosphatidicacid(plasmodium,C18:2,C18:2) + CoenzymeA | cytosol | - | LPAAT | -